KBase model GCF_000767465.1: Fructose and mannose metabolism
Organism: Novosphingobium pentaromativorans US6-1
4 reactions and 11 genes.
The model file names no subsystems; reactions are grouped by the subsystem or pathway that their identifiers have in BiGG, VMH, KEGG or MetaCyc, so a group may be only a fragment of its pathway.

reaction | equation | compartment | EC | gene rule | PMID
rxn01492_c0: ATP:D-fructose-1-phosphate 6-phosphotransferase | ATP + D-fructose-1-phosphate <=> ADP + H+ + D-fructose-1,6-bisphosphate | cytosol | 2.7.1.56 | JI59_RS21430 and JI59_RS00345 and JI59_RS22585 and JI59_RS04735 and JI59_RS15470 | -
rxn01621_c0: L-Rhamnulose-1-phosphate lactaldehyde-lyase | L-Rhamnulose 1-phosphate <=> Glycerone-phosphate + L-Lactaldehyde | cytosol | 4.1.2.19 | JI59_RS20090 | -
rxn01329_c0: D-Mannose 6-phosphate 1,6-phosphomutase | D-mannose-6-phosphate <=> D-Mannose1-phosphate | cytosol | 5.4.2.8 | JI59_RS10150 and JI59_RS22355 and JI59_RS14290 and JI59_RS22250 | -
rxn00640_c0: GDP:D-mannose-1-phosphate guanylyltransferase | GDP + D-Mannose1-phosphate <=> Phosphate + GDP-mannose | cytosol | 2.7.7.22 | JI59_RS14285 | -